Aminosugar Metabolism in Thermotoga maritima MSB8
Subsystem of Result_T_maritima_iTZ479 (ankueken/SCC), a genome-scale metabolic model of Thermotoga maritima MSB8. It holds 7 reactions and 6 genes.

1. N-acetylglucosamine-6-phosphate deacetylase (reversible) (AGDC_r), EC 3.5.1.25
   N-Acetyl-D-glucosamine 6-phosphate + H2O <-> Acetate + D-Glucosamine 6-phosphate  (cytosol)
   Genes: TM_0814

2. glucosamine-6-phosphate deaminase reversible (G6PDA_r), EC 3.5.99.6
   D-Glucosamine 6-phosphate + H2O <-> D-Fructose 6-phosphate + Ammonium  (cytosol)
   Genes: TM_0813

3. glutamine-fructose-6-phosphate transaminase (GF6PTA), EC 2.6.1.16
   D-Fructose 6-phosphate + L-Glutamine -> D-Glucosamine 6-phosphate + L-Glutamate  (cytosol)
   Genes: TM_0148

4. phosphoglucosamine mutase (PGAMTi)
   D-Glucosamine 6-phosphate -> D-Glucosamine 1-phosphate  (cytosol)
   Genes: TM_0184

5. glucosamine-1-phosphate N-acetyltransferase (G1PACT), EC 2.3.1.157, 2.3.1.4
   Acetyl-CoA + D-Glucosamine 1-phosphate -> N-Acetyl-D-glucosamine 1-phosphate + CoA + H+  (cytosol)
   Genes: TM_1629

6. UDP-N-acetylglucosamine diphosphorylase (UAGDP), EC 2.7.7.23
   N-Acetyl-D-glucosamine 1-phosphate + H+ + UTP -> Diphosphate + UDP-N-acetyl-D-glucosamine  (cytosol)
   Genes: TM_1629

7. beta-N-acetylhexosaminidase, cytosol (AHEXASE3), EC 3.2.1.52
   N,N'-diacetylchitobiose + H2O -> 2 N-Acetyl-D-glucosamine  (cytosol)
   Genes: TM_0809

Genes: TM_0814, TM_0809, TM_1629, TM_0813, TM_0148, TM_0184